One subsystem of EMBL GEMs Corynebacterium jeikeium K411, a genome-scale metabolic model of Corynebacterium jeikeium K411: 7 reactions and 5 genes.
The model file names no subsystems; reactions are grouped by the subsystem or pathway that their identifiers have in BiGG, VMH, KEGG or MetaCyc, so a group may be only a fragment of its pathway.

1. Fatty acid oxidation (tetradecanoate)
   ATP + 7 CoA + 6 FAD + 6 H2O + 6 NAD+ + Tetradecanoate (n-C14:0) => 7 Acetyl-CoA + AMP + 6 FADH2 + 6 H+ + 6 NADH + Diphosphate  (cytosol)
   Genes: WP_011272890.1 and WP_011272891.1 and WP_011273238.1 and WP_011273956.1

2. FAO10
   ATP + 9 CoA + 7 FAD + 8 H2O + 8 NAD+ + Octadecenoate (n-C18:1) => 9 Acetyl-CoA + AMP + 7 FADH2 + 8 H+ + 8 NADH + Diphosphate  (cytosol)
   Genes: WP_011272890.1 and WP_011272891.1 and WP_011273238.1 and WP_011273956.1

3. FAO11
   ATP + 8 CoA + 6 FAD + 7 H2O + Hexadecenoate (n-C16:1) + 7 NAD+ => 8 Acetyl-CoA + AMP + 6 FADH2 + 7 H+ + 7 NADH + Diphosphate  (cytosol)
   Genes: WP_011272890.1 and WP_011272891.1 and WP_011273238.1 and WP_011273956.1

4. Fatty acid oxidation (n-C16:0)
   ATP + 8 CoA + 7 FAD + 7 H2O + Hexadecanoate (n-C16:0) + 7 NAD+ => 8 Acetyl-CoA + AMP + 7 FADH2 + 7 H+ + 7 NADH + Diphosphate  (cytosol)
   Genes: WP_011272890.1 and WP_011272891.1 and WP_011273238.1 and WP_011273956.1

5. Fatty acid synthase  n C180, EC 2.3.1.85
   3 H+ + Hexadecanoate (n-C16:0) + Malonyl-CoA + 2 NADPH => CO2 + CoA + H2O + 2 NADP+ + Octadecanoate (n-C18:0)  (cytosol)

6. Fatty acid oxidation (octadecanoate)
   ATP + 9 CoA + 8 FAD + 8 H2O + 8 NAD+ + Octadecanoate (n-C18:0) => 9 Acetyl-CoA + AMP + 8 FADH2 + 8 H+ + 8 NADH + Diphosphate  (cytosol)
   Genes: WP_011272890.1 and WP_011272891.1 and WP_011273238.1 and WP_011273956.1

7. Malonyl-CoA Decarboxylase cytoplasmic, EC 4.1.1.9
   H+ + Malonyl-CoA => Acetyl-CoA + CO2  (cytosol)
   Genes: WP_011274153.1

Genes: WP_011272890.1, WP_011272891.1, WP_011273238.1, WP_011273956.1, WP_011274153.1

Subsystem: Fatty Acid Metabolism